Cardiolipin Biosynthesis CL(15:1(9Z)/15:1(11Z)/16:1(11Z)/24:1(11Z)) (SMP0011291, PW012149)

Organism: Saccharomyces cerevisiae
Category: Metabolic

Reactions and transport:
1. Hydrogen Ion + Glycerone phosphate + NADPH => NADP + Glycerol 3-phosphate
2. (2E)-Hexadecenoyl-CoA + Glycerol 3-phosphate => Coenzyme A + 1-palmitoylglycerol 3-phosphate; catalysed by Glycerol-3-phosphate O-acyltransferase (GPT2, SCT1)
3. Palmityl-CoA + 1-palmitoylglycerol 3-phosphate => Coenzyme A + PA(15:1(9Z)/15:1(11Z)); catalysed by oleoyl-CoA: lysophosphatidate acyltransferase (LOA1, ALE1, TGL4, SLC1, TGL5)
4. Transport: PA(15:1(9Z)/15:1(11Z)) [Mitochondrial Outer Membrane] => PA(15:1(9Z)/15:1(11Z)) [Inner Membrane]; transporter: Ups1/Mdm35p heterodimer (UPS1, MDM35)
5. Transport: PA(15:1(9Z)/15:1(11Z)) [Endoplasmic Reticulum] => PA(15:1(9Z)/15:1(11Z)) [Mitochondrial Outer Membrane]; transporter: ERMES COMPLEX (MMM1, MDM12, MDM10, MDM34)
6. PA(15:1(9Z)/15:1(11Z)) + Cytidine triphosphate + Hydrogen Ion => CDP-DG(15:1(9Z)/15:1(11Z)) + Pyrophosphate; catalysed by Phosphatidate cytidylyltransferase (CDS1, TAM41); EC 2.7.7.41
7. CDP-DG(15:1(9Z)/15:1(11Z)) + Glycerol 3-phosphate => Cytidine monophosphate + Hydrogen Ion + PGP(15:1(9Z)/15:1(11Z)); catalysed by CDP-diacylglycerol--glycerol-3-phosphate 3-phosphatidyltransferase (PGS1); EC 2.7.8.5
8. Water + PGP(15:1(9Z)/15:1(11Z)) => PG(15:1(9Z)/15:1(11Z)) + Phosphate; catalysed by Phosphatidylglycerophosphatase GEP4, mitochondrial (GEP4); EC 3.1.3.27
9. PG(15:1(9Z)/15:1(11Z)) + CDP-DG(16:1(11Z)/24:1(11Z)) => Cytidine monophosphate + Hydrogen Ion + CL(15:1(9Z)/15:1(11Z)/16:1(11Z)/24:1(11Z)); catalysed by Cardiolipin synthase (CMP-forming) (CRD1); EC 2.7.8.41
10. CL(15:1(9Z)/15:1(11Z)/16:1(11Z)/24:1(11Z)) => CL(15:1(9Z)/15:1(11Z)/16:1(11Z)/24:1(11Z)) (the change is not specified)
11. CL(15:1(9Z)/15:1(11Z)/16:1(11Z)/24:1(11Z)) => 1-MLCL(0:0/16:0/16:0/16:0); catalysed by lipase Cldp1 (CENPK1137D_3078)
12. 1-MLCL(0:0/16:0/16:0/16:0) => 2-MLCL(16:0/16:0/16:0/0:0)
13. 2-MLCL(16:0/16:0/16:0/0:0) => 2-MLCL(16:0/16:0/16:0/0:0) (the change is not specified)
14. 2-MLCL(16:0/16:0/16:0/0:0) => CL(15:1(9Z)/15:1(11Z)/16:1(11Z)/24:1(11Z)); catalysed by transacylase Taz1p (CENPK1137D_1833)

Proteins:
Glycerol-3-phosphate O-acyltransferase 2 (GPT2, P36148); Glycerol-3-phosphate O-acyltransferase 1 (SCT1, P32784); acyl-CoA:lyso-phospholipid acyltransferase (ALE1, Q08548); Probable 1-acyl-sn-glycerol-3-phosphate acyltransferase (SLC1, P33333); Lipase 4 (TGL4, P36165); Lysophosphatidic acid:oleoyl-CoA acyltransferase 1 (LOA1, Q06508); Lipase 5 (TGL5, Q12043); CDP-diacylglycerol--glycerol-3-phosphate 3-phosphatidyltransferase (PGS1, P25578); Phosphatidate cytidylyltransferase, mitochondrial (TAM41, P53230); Phosphatidylglycerophosphatase GEP4, mitochondrial (GEP4, P38812); Protein UPS1, mitochondrial (UPS1, Q05776); Mitochondrial distribution and morphology protein 34 (MDM34, P53083); Phosphatidate cytidylyltransferase (CDS1, P38221); Mitochondrial distribution and morphology protein 35 (MDM35, O60200); Maintenance of mitochondrial morphology protein 1 (MMM1, P41800); Mitochondrial distribution and morphology protein 10 (MDM10, P18409); Mitochondrial distribution and morphology protein 12 (MDM12, Q92328); Cardiolipin synthase (CMP-forming) (CRD1, Q07560); lipase Cldp1 (CENPK1137D_3078, N1P9W4); transacylase Taz1p (CENPK1137D_1833, N1NWI7)

Metabolites:
(2E)-Hexadecenoyl-CoA; 1-MLCL(0:0/16:0/16:0/16:0); 1-palmitoylglycerol 3-phosphate; 2-MLCL(16:0/16:0/16:0/0:0); CDP-DG(15:1(9Z)/15:1(11Z)); CDP-DG(16:1(11Z)/24:1(11Z)); CL(15:1(9Z)/15:1(11Z)/16:1(11Z)/24:1(11Z)); Coenzyme A; Cytidine monophosphate; Cytidine triphosphate; Glycerol 3-phosphate; Glycerone phosphate; Hydrogen Ion; NADP; NADPH; PA(15:1(9Z)/15:1(11Z)); PG(15:1(9Z)/15:1(11Z)); PGP(15:1(9Z)/15:1(11Z)); Palmityl-CoA; Phosphate; Pyrophosphate; Water

Summary:
The biosynthesis of cardiolipin (CL) begins in the endoplasmic reticulum. Glycerone phosphate interacts with an NADPH resulting in the release of NADP and glycerol 3-phosphate. Glycerol 3-phosphate reacts with glycerol-3-phosphate O-acyltransferase resulting in the release of 1-acyl-sn-glycerol 3-phosphate (lysophosphatidic acid or LysoPA). The resulting compound reacts with an acyl-CoA via lysophosphatidate acyltransferase, resulting in the release of a phosphatidic acid (PA or 1,2-diacyl-sn-glycerol 3-phosphate). Phosphatidic acid is transported to the mitochondrial outer membrane. Once in, it gets transported into the mitochondrial inner membrane. The phosphatidic acid reacts with cytidine triphosphate through a phosphatidate cytidyltransferase resulting in the release of a CDP-diacylglycerol (CDP-DG). The resulting compound reacts with a glycerol 3-phosphate through a CDP-diacylglycerol-glycerol-3-phosphate 3-phosphatidyltransferase resulting in the release of cytidine monophosphate and phosphatidylglycerophosphate (PGP). PGP reacts with phosphatidylglycerophosphatase GEP4 resulting in the release of phosphatidylglycerol (PG). PG reacts with a CDP-DG through a cardiolipin synthase resulting in the release of CL and cytidine monophosphate. Cardiolipin remodelling begins with the removal of an acyl chain to form 1-monolysocardiolipin (1-MLCL) via the lipase Cld1p. This is followed by the enzyme Taz1p transferring an acyl chain from a phospholipid (e.g. phosphatidylcholine) to reform cardiolipin.